Transport [erm, gm] in Saccharomyces cerevisiae S288C
Subsystem of Model Exported from COBRA Toolbox (hongzhonglu/yeast_GEM_multi_omics_analysis), a genome-scale metabolic model of Saccharomyces cerevisiae S288C. It holds 24 reactions.

reaction | equation | compartment | EC | gene rule | PMID
diglyceride (1-16:0, 2-16:1) transport, ER membrane-Golgi membrane | diglyceride (1-16:0, 2-16:1) (s_2967) <=> diglyceride (1-16:0, 2-16:1) (s_2996) | cytoplasm | - | - | -
diglyceride (1-16:1, 2-16:1) transport, ER membrane-Golgi membrane | diglyceride (1-16:1, 2-16:1) (s_2969) <=> diglyceride (1-16:1, 2-16:1) (s_3000) | cytoplasm | - | - | -
diglyceride (1-18:0, 2-16:1) transport, ER membrane-Golgi membrane | diglyceride (1-18:0, 2-16:1) (s_2971) <=> diglyceride (1-18:0, 2-16:1) (s_3004) | cytoplasm | - | - | -
diglyceride (1-18:1, 2-16:1) transport, ER membrane-Golgi membrane | diglyceride (1-18:1, 2-16:1) (s_2973) <=> diglyceride (1-18:1, 2-16:1) (s_3008) | cytoplasm | - | - | -
diglyceride (1-16:0, 2-18:1) transport, ER membrane-Golgi membrane | diglyceride (1-16:0, 2-18:1) (s_2968) <=> diglyceride (1-16:0, 2-18:1) (s_2998) | cytoplasm | - | - | -
diglyceride (1-16:1, 2-18:1) transport, ER membrane-Golgi membrane | diglyceride (1-16:1, 2-18:1) (s_2970) <=> diglyceride (1-16:1, 2-18:1) (s_3002) | cytoplasm | - | - | -
diglyceride (1-18:0, 2-18:1) transport, ER membrane-Golgi membrane | diglyceride (1-18:0, 2-18:1) (s_2972) <=> diglyceride (1-18:0, 2-18:1) (s_3006) | cytoplasm | - | - | -
diglyceride (1-18:1, 2-18:1) transport, ER membrane-Golgi membrane | diglyceride (1-18:1, 2-18:1) (s_2974) <=> diglyceride (1-18:1, 2-18:1) (s_3010) | cytoplasm | - | - | -
phosphatidate (1-16:0, 2-16:1) transport, ER membrane-Golgi membrane | phosphatidate (1-16:0, 2-16:1) (s_2954) <=> phosphatidate (1-16:0, 2-16:1) (s_2993) | cytoplasm | - | - | -
phosphatidate (1-16:1, 2-16:1) transport, ER membrane-Golgi membrane | phosphatidate (1-16:1, 2-16:1) (s_2956) <=> phosphatidate (1-16:1, 2-16:1) (s_2999) | cytoplasm | - | - | -
phosphatidate (1-18:0, 2-16:1) transport, ER membrane-Golgi membrane | phosphatidate (1-18:0, 2-16:1) (s_2958) <=> phosphatidate (1-18:0, 2-16:1) (s_3003) | cytoplasm | - | - | -
phosphatidate (1-18:1, 2-16:1) transport, ER membrane-Golgi membrane | phosphatidate (1-18:1, 2-16:1) (s_2960) <=> phosphatidate (1-18:1, 2-16:1) (s_3007) | cytoplasm | - | - | -
phosphatidate (1-16:0, 2-18:1) transport, ER membrane-Golgi membrane | phosphatidate (1-16:0, 2-18:1) (s_2955) <=> phosphatidate (1-16:0, 2-18:1) (s_2997) | cytoplasm | - | - | -
phosphatidate (1-16:1, 2-18:1) transport, ER membrane-Golgi membrane | phosphatidate (1-16:1, 2-18:1) (s_2957) <=> phosphatidate (1-16:1, 2-18:1) (s_3001) | cytoplasm | - | - | -
phosphatidate (1-18:0, 2-18:1) transport, ER membrane-Golgi membrane | phosphatidate (1-18:0, 2-18:1) (s_2959) <=> phosphatidate (1-18:0, 2-18:1) (s_3005) | cytoplasm | - | - | -
phosphatidate (1-18:1, 2-18:1) transport, ER membrane-Golgi membrane | phosphatidate (1-18:1, 2-18:1) (s_2961) <=> phosphatidate (1-18:1, 2-18:1) (s_3009) | cytoplasm | - | - | -
1-phosphatidyl-1D-myo-inositol (1-16:0, 2-16:1) transport, ER membrane-Golgi membrane | 1-phosphatidyl-1D-myo-inositol (1-16:0, 2-16:1) (s_3118) <=> 1-phosphatidyl-1D-myo-inositol (1-16:0, 2-16:1) (s_3358) | cytoplasm | - | - | -
1-phosphatidyl-1D-myo-inositol (1-16:1, 2-16:1) transport, ER membrane-Golgi membrane | 1-phosphatidyl-1D-myo-inositol (1-16:1, 2-16:1) (s_3119) <=> 1-phosphatidyl-1D-myo-inositol (1-16:1, 2-16:1) (s_3362) | cytoplasm | - | - | -
1-phosphatidyl-1D-myo-inositol (1-18:0, 2-16:1) transport, ER membrane-Golgi membrane | 1-phosphatidyl-1D-myo-inositol (1-18:0, 2-16:1) (s_3120) <=> 1-phosphatidyl-1D-myo-inositol (1-18:0, 2-16:1) (s_3364) | cytoplasm | - | - | -
1-phosphatidyl-1D-myo-inositol (1-18:1, 2-16:1) transport, ER membrane-Golgi membrane | 1-phosphatidyl-1D-myo-inositol (1-18:1, 2-16:1) (s_3121) <=> 1-phosphatidyl-1D-myo-inositol (1-18:1, 2-16:1) (s_3366) | cytoplasm | - | - | -
1-phosphatidyl-1D-myo-inositol (1-16:0, 2-18:1) transport, ER membrane-Golgi membrane | 1-phosphatidyl-1D-myo-inositol (1-16:0, 2-18:1) (s_3122) <=> 1-phosphatidyl-1D-myo-inositol (1-16:0, 2-18:1) (s_3368) | cytoplasm | - | - | -
1-phosphatidyl-1D-myo-inositol (1-16:1, 2-18:1) transport, ER membrane-Golgi membrane | 1-phosphatidyl-1D-myo-inositol (1-16:1, 2-18:1) (s_3123) <=> 1-phosphatidyl-1D-myo-inositol (1-16:1, 2-18:1) (s_3370) | cytoplasm | - | - | -
1-phosphatidyl-1D-myo-inositol (1-18:0, 2-18:1) transport, ER membrane-Golgi membrane | 1-phosphatidyl-1D-myo-inositol (1-18:0, 2-18:1) (s_3124) <=> 1-phosphatidyl-1D-myo-inositol (1-18:0, 2-18:1) (s_3372) | cytoplasm | - | - | -
1-phosphatidyl-1D-myo-inositol (1-18:1, 2-18:1) transport, ER membrane-Golgi membrane | 1-phosphatidyl-1D-myo-inositol (1-18:1, 2-18:1) (s_3125) <=> 1-phosphatidyl-1D-myo-inositol (1-18:1, 2-18:1) (s_3374) | cytoplasm | - | - | -